Organism: Escherichia coli str. K-12 substr. MG1655
Category: Metabolite Pathway / Metabolic

Description
The metabolism of pyrimidines begins with L-glutamine interacting with water molecule and a hydrogen carbonate through an ATP driven carbamoyl phosphate synthetase resulting in a hydrogen ion, an ADP, a phosphate, an L-glutamic acid and a carbamoyl phosphate. The latter compound interacts with an L-aspartic acid through a aspartate transcarbamylase resulting in a phosphate, a hydrogen ion and a N-carbamoyl-L-aspartate. The latter compound interacts with a hydrogen ion through a dihydroorotase resulting in the release of a water molecule and a 4,5-dihydroorotic acid. This compound interacts with an ubiquinone-1 through a dihydroorotate dehydrogenase, type 2 resulting in a release of an ubiquinol-1 and an orotic acid. The orotic acid then interacts with a phosphoribosyl pyrophosphate through a orotate phosphoribosyltransferase resulting in a pyrophosphate and an orotidylic acid. The latter compound then interacts with a hydrogen ion through an orotidine-5 '-phosphate decarboxylase, resulting in an release of carbon dioxide and an Uridine 5' monophosphate. The Uridine 5' monophosphate process to get phosphorylated by an ATP driven UMP kinase resulting in the release of an ADP and an Uridine 5--diphosphate. Uridine 5-diphosphate can be metabolized in multiple ways in order to produce a Deoxyuridine triphosphate. 1.-Uridine 5-diphosphate interacts with a reduced thioredoxin through a ribonucleoside diphosphate reductase 1 resulting in the release of a water molecule and an oxidized thioredoxin and an dUDP. The dUDP is then phosphorylated by an ATP through a nucleoside diphosphate kinase resulting in the release of an ADP and a DeoxyUridine triphosphate. 2.-Uridine 5-diphosphate interacts with a reduced NrdH glutaredoxin-like protein through a Ribonucleoside-diphosphate reductase 1 resulting in a release of a water molecule, an oxidized NrdH glutaredoxin-like protein and a dUDP. The dUDP is then phosphorylated by an ATP through a nucleoside diphosphate kinase resulting in the release of an ADP and a DeoxyUridine triphosphate. 3.-Uridine 5-diphosphate is phosphorylated by an ATP-driven nucleoside diphosphate kinase resulting in an ADP and an Uridinetriphosphate. The latter compound interacts with a reduced flavodoxin through ribonucleoside-triphosphate reductase resulting in the release of an oxidized flavodoxin, a water molecule and a Deoxyuridine triphosphate 4.-Uridine 5-diphosphate is phosphorylated by an ATP-driven nucleoside diphosphate kinase resulting in an ADP and an Uridinetriphosphate The uridine triphosphate interacts with a L-glutamine and a water molecule through an ATP driven CTP synthase resulting in an ADP, a phosphate, a hydrogen ion, an L-glutamic acid and a cytidine triphosphate. The cytidine triphosphate interacts with a reduced flavodoxin through a ribonucleoside-triphosphate reductase resulting in the release of a water molecule, an oxidized flavodoxin and a dCTP. The dCTP interacts with a water molecule and a hydrogen ion through a dCTP deaminase resulting in a release of an ammonium molecule and a Deoxyuridine triphosphate. 5.-Uridine 5-diphosphate is phosphorylated by an ATP-driven nucleoside diphosphate kinase resulting in an ADP and an Uridinetriphosphate The uridine triphosphate interacts with a L-glutamine and a water molecule through an ATP driven CTP synthase resulting in an ADP, a phosphate, a hydrogen ion, an L-glutamic acid and a cytidine triphosphate. The cytidine triphosphate then interacts spontaneously with a water molecule resulting in the release of a phosphate, a hydrogen ion and a CDP. The CDP then interacts with a reduced NrdH glutaredoxin-like protein through a ribonucleoside-diphosphate reductase 2 resulting in the release of a water molecule, an oxidized NrdH glutaredoxin-like protein and a dCDP. The dCDP is then phosphorylated through an ATP driven nucleoside diphosphate kinase resulting in an ADP and a dCTP. The dCTP interacts with a water molecule and a hydrogen ion through a dCTP deaminase resulting in a release of an ammonium molecule and a Deoxyuridine triphosphate. 6.-Uridine 5-diphosphate is phosphorylated by an ATP-driven nucleoside diphosphate kinase resulting in an ADP and an Uridinetriphosphate The uridine triphosphate interacts with a L-glutamine and a water molecule through an ATP driven CTP synthase resulting in an ADP, a phosphate, a hydrogen ion, an L-glutamic acid and a cytidine triphosphate. The cytidine triphosphate then interacts spontaneously with a water molecule resulting in the release of a phosphate, a hydrogen ion and a CDP. The CDP interacts with a reduced thioredoxin through a ribonucleoside diphosphate reductase 1 resulting in a release of a water molecule, an oxidized thioredoxin and a dCDP. The dCDP is then phosphorylated through an ATP driven nucleoside diphosphate kinase resulting in an ADP and a dCTP. The dCTP interacts with a water molecule and a hydrogen ion through a dCTP deaminase resulting in a release of an ammonium molecule and a Deoxyuridine triphosphate. The deoxyuridine triphosphate then interacts with a water molecule through a nucleoside triphosphate pyrophosphohydrolase resulting in a release of a hydrogen ion, a phosphate and a dUMP. The dUMP then interacts with a methenyltetrahydrofolate through a thymidylate synthase resulting in a dihydrofolic acid and a 5-thymidylic acid. Then 5-thymidylic acid is then phosphorylated through a nucleoside diphosphate kinase resulting in the release of an ADP and thymidine 5'-triphosphate.

References
PMID 6308632, PMID 6377309, PMID 1630901, PMID 6330744

Pathway: Pyrimidine Metabolism (SMP0455143)